2702.181 (emmamglass/bacterialvaginosis_interactions): Drug metabolism - other enzymes
Organism: Gardnerella vaginalis
6 reactions and 6 genes.
The model file names no subsystems; reactions are grouped by the subsystem or pathway that their identifiers have in BiGG, VMH, KEGG or MetaCyc, so a group may be only a fragment of its pathway.
Gene identifiers with a prefix, such as psyt:DSAG12_03462, appear to be sequence matches in KEGG and can belong to other species.

reaction | equation | compartment | EC | gene rule | PMID
5-fluorouridine:phosphate alpha-D-ribosyltransferase | Ribose 1-phosphate + 5-FU -> 5-Fluorouridine + Phosphate | cytosol | 2.4.2.3 | psyt:DSAG12_03462 | -
6-Methylthiopurine 5'-Monophosphate Ribonucleotide:Diphosphate Phospho-D-Ribosyltransferase | 6-Methylmercaptopurine + PRPP <-> 6-Methylthioinosine-5'-monophosphate + PPi + H+ | cytosol | 2.4.2.8 | gva:HMPREF0424_1133 | -
6-Thioinosine 5'-Monophosphate:Diphosphate Phospho-D-Ribosyltransferase | Mercaptopurine + PRPP <-> 6-Thioinosine 5'-monophosphate + PPi + H+ | cytosol | 2.4.2.8 | gva:HMPREF0424_1133 | -
6-thioinosine 5'-monophosphate:NAD+ oxidoreductase | NAD + 6-Thioinosine 5'-monophosphate + H2O <-> 6-Thioxanthine 5'-monophosphate + NADH + H+ | cytosol | 1.1.1.205 | gva:HMPREF0424_1082 or gva:HMPREF0424_0814 or bed:BTURN675_524 | -
6-Thioxanthine 5'-Monophosphate:L-Glutamine Amido-Ligase (Amp-Forming) | H2O + ATP + L-Glutamine + 6-Thioxanthine 5'-monophosphate <-> 6-Thioguanosine monophosphate + PPi + AMP + L-Glutamate + 3 H+ | cytosol | 6.3.5.2 | gva:HMPREF0424_0626 | -
6-Thioguanosine Monophosphate:Diphosphate Phospho-D-Ribosyltransferase | Thioguanine + PRPP <-> 6-Thioguanosine monophosphate + PPi + H+ | cytosol | 2.4.2.8 | gva:HMPREF0424_1133 | -

Genes: gva:HMPREF0424_1082, gva:HMPREF0424_0814, bed:BTURN675_524, psyt:DSAG12_03462, gva:HMPREF0424_1133, gva:HMPREF0424_0626